KBase model GCF_000316625.1: Valine, leucine and isoleucine biosynthesis
Organism: Nostoc sp. PCC 7107
9 reactions and 8 genes.
The model file names no subsystems; reactions are grouped by the subsystem or pathway that their identifiers have in BiGG, VMH, KEGG or MetaCyc, so a group may be only a fragment of its pathway.

reaction | equation | compartment | EC | gene rule | PMID
rxn03436_c0: (S)-2-Aceto-2-hydroxybutanoate:NADP+ oxidoreductase (isomerizing) | 2-Aceto-2-hydroxybutanoate <=> (R)-3-Hydroxy-3-methyl-2-oxopentanoate | cytosol | 1.1.1.86, 5.4.99.3 | NOS7107_RS00420 | -
rxn03435_c0: (R)-2,3-Dihydroxy-3-methylpentanoate:NADP+ oxidoreductase (isomerizing) | NADP + 2,3-Dihydroxy-3-methylvalerate <=> NADPH + H+ + (R)-3-Hydroxy-3-methyl-2-oxopentanoate | cytosol | 1.1.1.86 | NOS7107_RS00420 | -
rxn00904_c0: L-Valine:pyruvate aminotransferase | Pyruvate + L-Valine <=> L-Alanine + 3-Methyl-2-oxobutanoate | cytosol | 2.6.1.66 | NOS7107_RS03040 | -
rxn00902_c0: acetyl-CoA:3-methyl-2-oxobutanoate C-acetyltransferase (thioester-hydrolysing, carboxymethyl-forming) | H2O + Acetyl-CoA + 3-Methyl-2-oxobutanoate => CoA + H+ + 2-Isopropylmalate | cytosol | 2.3.3.13, 4.1.3.12 | NOS7107_RS22575 and NOS7107_RS19325 | -
rxn02789_c0: 2-Isopropylmalate hydro-lyase | 2-Isopropylmalate <=> H2O + 2-Isopropylmaleate | cytosol | 4.2.1.33 | NOS7107_RS15880 or NOS7107_RS15885 or (NOS7107_RS15880 and NOS7107_RS15885) | -
rxn02811_c0: 3-Isopropylmalate hydro-lyase | 3-Isopropylmalate <=> H2O + 2-Isopropylmaleate | cytosol | 4.2.1.33 | NOS7107_RS15880 or NOS7107_RS15885 or (NOS7107_RS15880 and NOS7107_RS15885) | -
rxn03062_c0: 3-Isopropylmalate:NAD+ oxidoreductase | NAD + 3-Isopropylmalate <=> NADH + H+ + 2-isopropyl-3-oxosuccinate | cytosol | 1.1.1.85 | NOS7107_RS26845 | -
rxn03437_c0: (R)-2,3-Dihydroxy-3-methylpentanoate hydro-lyase | 2,3-Dihydroxy-3-methylvalerate => H2O + 3MOP | cytosol | 4.2.1.9 | NOS7107_RS08595 | -
rxn03068_c0: (R)-2,3-Dihydroxy-3-methylbutanoate:NADP+ oxidoreductase (isomerizing) | NADP + 2,3-Dihydroxy-isovalerate <=> NADPH + H+ + 2-Oxo-3-hydroxyisovalerate | cytosol | 1.1.1.86 | NOS7107_RS00420 | -

Genes: NOS7107_RS22575, NOS7107_RS19325, NOS7107_RS00420, NOS7107_RS03040, NOS7107_RS15880, NOS7107_RS15885, NOS7107_RS26845, NOS7107_RS08595